Propanoate metabolism in Bacteroides uniformis
Subsystem of 820.5511 (emmamglass/PATHGENN), a genome-scale metabolic model of Bacteroides uniformis. It holds 8 reactions and 8 genes.
The model file names no subsystems; reactions are grouped by the subsystem or pathway that their identifiers have in BiGG, VMH, KEGG or MetaCyc, so a group may be only a fragment of its pathway.
Gene identifiers with a prefix, such as bun:Bun01g_02930, appear to be sequence matches in KEGG and can belong to other species.

- 1,2-Propanediol + NAD <-> L-Lactaldehyde + NADH + H+ in the cytosol. Propane-1,2-diol:NAD+ oxidoreductase (EC 1.1.1.77), encoded by bun:Bun01g_02930.
- Glycerone-phosphate -> Phosphate + 2-Oxopropanal in the cytosol. Glycerone-Phosphate Phosphate-Lyase (Methylglyoxal-Forming) (EC 4.2.3.3), encoded by bun:Bun01g_00060.
- CoA + 2-Oxobutyrate <-> Propionyl-CoA + Formate in the cytosol. 2-Oxobutanoate formate lyase (EC 2.3.1.-, 2.3.1.54), encoded by bun:Bun01g_32440.
- CoA + Propionyladenylate <-> AMP + H+ + Propionyl-CoA in the cytosol. Propionyladenylate:Coa Propionyltransferase (EC 6.2.1.1, 6.2.1.17), encoded by bun:Bun01g_03060 or rch:RUM_09930.
- Phosphate + Propionyl-CoA <-> Propionyl phosphate + CoA in the cytosol. PTAALT-RXN (EC 2.3.1.-, 2.3.1.222, 2.3.1.8), encoded by bun:Bun01g_03400.
- ATP + Propionate <-> ADP + Propionyl phosphate in the cytosol. ATP:propanoate phosphotransferase (EC 2.7.2.1, 2.7.2.15), encoded by bun:Bun01g_03390.
- Propionate + ATP + CoA <-> ADP + Phosphate + Propionyl-CoA in the cytosol. Propanoate:CoA ligase (ADP-forming) (EC 6.2.1.13), encoded by thv:ADU37_CDS00650.
- Propionate + ATP -> Propionyladenylate + PPi in the cytosol. ATP:propanoate adenyltransferase (EC 6.2.1.1, 6.2.1.17), encoded by bun:Bun01g_03060 or rch:RUM_09930.